Microbial metabolism in diverse environments - Streptomyces sp. Go40/10 (part 2 of 2)
KEGG pathway stgo01120
Organism: Streptomyces sp. Go40/10 (Prokaryotes > Bacteria > Actinomycetota > Streptomyces)
Projected from a reference pathway through KEGG orthologs, so not all of it need apply to this organism.
Only part of this genome's gene assignments is listed here.

Further reactions:
- L-Glutamate <=> 2-Oxoglutarate. L-Glutamate + NAD+ + H2O <=> 2-Oxoglutarate + Ammonia + NADH + H+ (R00243, EC 1.4.1.2, 1.4.1.3). Catalysed by glutamate dehydrogenase (NAD(P)+): KBP30_09670; glutamate dehydrogenase: KBP30_24640.
- 2-Oxoglutarate <=> Succinyl-CoA. 2-Oxoglutarate + CoA + NAD+ <=> Succinyl-CoA + CO2 + NADH + H+ (R08549, EC 1.2.1.105). Catalysed by dihydrolipoyl dehydrogenase: lpdA; multifunctional 2-oxoglutarate metabolism enzyme: KBP30_14840.
- L-Glutamate <=> 4-Aminobutanoate. L-Glutamate <=> 4-Aminobutanoate + CO2 (R00261, EC 4.1.1.15). Catalysed by glutamate decarboxylase: KBP30_18905.
- 4-Aminobutanoate <=> Succinate semialdehyde. 4-Aminobutanoate + 2-Oxoglutarate <=> Succinate semialdehyde + L-Glutamate (R01648, EC 2.6.1.19). Catalysed by 4-aminobutyrate aminotransferase: KBP30_08785; 4-aminobutyrate aminotransferase / (S)-3-amino-2-methylpropionate transaminase / 5-aminovalerate transaminase: gabT.
- L-Glutamate <=> L-Glutamyl-tRNA(Glu). tRNA(Glu) + L-Glutamate + ATP <=> L-Glutamyl-tRNA(Glu) + Diphosphate + AMP (R05578, EC 6.1.1.17). Catalysed by glutamyl-tRNA synthetase: gltX (KBP30_03385), gltX (KBP30_13155).
- (S)-4-Amino-5-oxopentanoate <=> 5-Aminolevulinate. 5-Aminolevulinate <=> (S)-4-Amino-5-oxopentanoate (R02272, EC 5.4.3.8). Catalysed by glutamate-1-semialdehyde 2,1-aminomutase: hemL (KBP30_18235).
- 5-Aminolevulinate <=> Porphobilinogen. 2 5-Aminolevulinate <=> Porphobilinogen + 2 H2O (R00036, EC 4.2.1.24). Catalysed by porphobilinogen synthase: hemB (KBP30_18480).
- Porphobilinogen <=> Hydroxymethylbilane. 4 Porphobilinogen + H2O <=> Hydroxymethylbilane + 4 Ammonia (R00084, EC 2.5.1.61). Catalysed by hydroxymethylbilane synthase: hemC (KBP30_18490), hemC (KBP30_37540).
- Uroporphyrinogen III <=> Precorrin 2. 2 S-Adenosyl-L-methionine + Uroporphyrinogen III <=> 2 S-Adenosyl-L-homocysteine + Precorrin 2 (R03194, EC 2.1.1.107). Catalysed by uroporphyrin-III C-methyltransferase / precorrin-2 dehydrogenase / sirohydrochlorin ferrochelatase: cobA (KBP30_32500).
- Precorrin 2 <=> Sirohydrochlorin. Precorrin 2 + NAD+ <=> Sirohydrochlorin + NADH + H+ (R03947, EC 1.3.1.76). Catalysed by uroporphyrin-III C-methyltransferase / precorrin-2 dehydrogenase / sirohydrochlorin ferrochelatase: cobA.
- 3-Phospho-D-glycerate <=> 3-Phosphonooxypyruvate. 3-Phospho-D-glycerate + NAD+ <=> 3-Phosphonooxypyruvate + NADH + H+ (R01513, EC 1.1.1.95). Catalysed by D-3-phosphoglycerate dehydrogenase / 2-oxoglutarate reductase: KBP30_38990.
- D-Fructose 6-phosphate <=> D-Fructose 1,6-bisphosphate. Diphosphate + D-Fructose 6-phosphate <=> Orthophosphate + D-Fructose 1,6-bisphosphate (R00764, EC 2.7.1.90). Catalysed by ATP-dependent phosphofructokinase / diphosphate-dependent phosphofructokinase: KBP30_13860, KBP30_29115, KBP30_34330.
- 2-Phospho-D-glycerate <=> 3-Phospho-D-glycerate (R01518, EC 5.4.2.11). Catalysed by 2,3-bisphosphoglycerate-dependent phosphoglycerate mutase: KBP30_22385.
- alpha-D-Glucose 6-phosphate <=> beta-D-Fructose 6-phosphate (R02740, EC 5.3.1.9). Catalysed by glucose-6-phosphate isomerase: pgi.
- Homogentisate <=> 4-Maleylacetoacetate. Homogentisate + Oxygen <=> 4-Maleylacetoacetate (R02519, EC 1.13.11.5). Catalysed by homogentisate 1,2-dioxygenase: hmgA (KBP30_31525).
- 3,4-Dihydroxybenzoate <=> 3-Carboxy-cis,cis-muconate. 3,4-Dihydroxybenzoate + Oxygen <=> 3-Carboxy-cis,cis-muconate (R01631, EC 1.13.11.3). Catalysed by protocatechuate 3,4-dioxygenase, alpha subunit: pcaG (KBP30_07815); protocatechuate 3,4-dioxygenase, beta subunit: pcaH (KBP30_07810).
- S-(Hydroxymethyl)glutathione <=> S-Formylglutathione. S-(Hydroxymethyl)glutathione + NAD+ <=> S-Formylglutathione + NADH + H+ (R06983, EC 1.1.1.284). Catalysed by S-(hydroxymethyl)glutathione dehydrogenase / alcohol dehydrogenase: KBP30_27970, KBP30_31570.
- D-Gluconic acid <=> 6-Phospho-D-gluconate. ATP + D-Gluconic acid <=> ADP + 6-Phospho-D-gluconate (R01737, EC 2.7.1.12). Catalysed by gluconokinase: KBP30_31710.
- L-Aspartate 4-semialdehyde <=> (2S,4S)-4-Hydroxy-2,3,4,5-tetrahydrodipicolinate. L-Aspartate 4-semialdehyde + Pyruvate <=> (2S,4S)-4-Hydroxy-2,3,4,5-tetrahydrodipicolinate + H2O (R10147, EC 4.3.3.7). Catalysed by 4-hydroxy-tetrahydrodipicolinate synthase: dapA (KBP30_12270), KBP30_33660.
- 3-Hydroxypimeloyl-CoA <=> 3-Oxopimeloyl-CoA. 3-Hydroxypimeloyl-CoA + NAD+ <=> 3-Oxopimeloyl-CoA + NADH + H+ (R05305, EC 1.1.1.35). Catalysed by 3-hydroxyacyl-CoA dehydrogenase / enoyl-CoA hydratase / 3-hydroxybutyryl-CoA epimerase: KBP30_07695.
- 3-Oxopimeloyl-CoA <=> Glutaryl-CoA. 3-Oxopimeloyl-CoA + CoA <=> Glutaryl-CoA + Acetyl-CoA (R05586, EC 2.3.1.16). Catalysed by acetyl-CoA acyltransferase: KBP30_11020.
- Urate <=> 5-Hydroxyisourate. Urate + Oxygen + H2O <=> 5-Hydroxyisourate + Hydrogen peroxide (R02106, EC 1.7.3.3). Catalysed by urate oxidase: pucL (KBP30_10125).
- 5-Hydroxyisourate <=> 5-Hydroxy-2-oxo-4-ureido-2,5-dihydro-1H-imidazole-5-carboxylate. 5-Hydroxyisourate + H2O <=> 5-Hydroxy-2-oxo-4-ureido-2,5-dihydro-1H-imidazole-5-carboxylate (R06601, EC 3.5.2.17). Catalysed by 5-hydroxyisourate hydrolase: uraH (KBP30_10130).
- (S)-Allantoin <=> Allantoate. (S)-Allantoin + H2O <=> Allantoate (R02425, EC 3.5.2.5). Catalysed by allantoinase: allB (KBP30_09830).
- Allantoate <=> (S)-Ureidoglycolate + Urea. Allantoate + H2O <=> (S)-Ureidoglycolate + Urea (R02422, EC 3.5.3.4). Catalysed by allantoicase: alc (KBP30_09825).
- Urea <=> HCO3- + Ammonia. Urea + 2 H2O <=> HCO3- + 2 Ammonia (R13420, EC 3.5.1.5). Catalysed by urease subunit gamma/beta: ureA (KBP30_13305).
- Ammonia <=> L-Glutamine. ATP + L-Glutamate + Ammonia <=> ADP + Orthophosphate + L-Glutamine (R00253, EC 6.3.1.2). Catalysed by glutamine synthetase: KBP30_07340, glnA (KBP30_28505), KBP30_28640, glnA (KBP30_28690), KBP30_32125.
- 1,3,7-Trimethyluric acid <=> 3,6,8-Trimethylallantoin. 1,3,7-Trimethyluric acid + Oxygen + 2 H2O <=> 3,6,8-Trimethylallantoin + CO2 + Hydrogen peroxide (R07981, EC 1.7.3.3). Catalysed by urate oxidase: pucL.
- Acrylic acid <=> Acrylamide. Acrylic acid + Ammonia <=> Acrylamide + H2O (R05551, EC 3.5.1.4). Catalysed by amidase: KBP30_06225, KBP30_06530, KBP30_38725.
- O-Succinyl-L-homoserine + Hydrogen sulfide <=> L-Homocysteine + Succinate (R01288, EC 2.5.1.48). Catalysed by cystathionine gamma-synthase: KBP30_16285.
- D-Glucose 1-phosphate <=> UDP-glucose. UTP + D-Glucose 1-phosphate <=> Diphosphate + UDP-glucose (R00289, EC 2.7.7.9). Catalysed by UTP--glucose-1-phosphate uridylyltransferase: galU (KBP30_23685).
- UDP-glucose <=> UDP-glucuronate. UDP-glucose + H2O + 2 NAD+ <=> UDP-glucuronate + 2 NADH + 2 H+ (R00286, EC 1.1.1.22). Catalysed by UDPglucose 6-dehydrogenase: KBP30_03360, KBP30_24375.
- O-Phospho-L-serine <=> L-Serine. O-Phospho-L-serine + H2O <=> L-Serine + Orthophosphate (R00582, EC 3.1.3.3). Catalysed by phosphoserine phosphatase: serB (KBP30_31055).
- (R)-Lactate <=> Pyruvate. (R)-Lactate + NAD+ <=> Pyruvate + NADH + H+ (R00704, EC 1.1.1.28). Catalysed by D-lactate dehydrogenase: KBP30_03610.
- Ethanol <=> Acetaldehyde. Ethanol + NADP+ <=> Acetaldehyde + NADPH + H+ (R00746, EC 1.1.1.2). Catalysed by alcohol dehydrogenase (NADP+): KBP30_16335.
- Ethanol <=> Acetaldehyde. Ethanol + NAD+ <=> Acetaldehyde + NADH + H+ (R00754, EC 1.1.1.1). Catalysed by alcohol dehydrogenase: KBP30_05365; S-(hydroxymethyl)glutathione dehydrogenase / alcohol dehydrogenase: KBP30_27970, KBP30_31570; alcohol dehydrogenase, propanol-preferring: KBP30_09205.
- D-Fructose 1-phosphate <=> Glycerone phosphate. D-Fructose 1-phosphate <=> Glycerone phosphate + D-Glyceraldehyde (R02568, EC 4.1.2.13). Catalysed by fructose-bisphosphate aldolase, class II: fbaA, KBP30_35200.
- alpha-D-Glucose <=> beta-D-Glucose (R01602, EC 5.1.3.3). Catalysed by aldose 1-epimerase: KBP30_22135, KBP30_27425, KBP30_27515.
- beta-D-Glucose <=> beta-D-Glucose 6-phosphate. ATP + beta-D-Glucose <=> ADP + beta-D-Glucose 6-phosphate (R01600, EC 2.7.1.2). Catalysed by glucokinase: KBP30_09760, KBP30_22590, KBP30_29080, KBP30_35030.
- beta-D-Glucose <=> beta-D-Glucose 6-phosphate. Polyphosphate + beta-D-Glucose <=> Polyphosphate + beta-D-Glucose 6-phosphate (R02187, EC 2.7.1.63). Catalysed by polyphosphate glucokinase: KBP30_15865.
- alpha-D-Glucose <=> alpha-D-Glucose 6-phosphate. ATP + alpha-D-Glucose <=> ADP + alpha-D-Glucose 6-phosphate (R01786, EC 2.7.1.2). Catalysed by glucokinase: KBP30_09760, KBP30_22590, KBP30_29080, KBP30_35030.
- alpha-D-Glucose <=> alpha-D-Glucose 6-phosphate. Polyphosphate + alpha-D-Glucose <=> Polyphosphate + alpha-D-Glucose 6-phosphate (R02189, EC 2.7.1.63). Catalysed by polyphosphate glucokinase: KBP30_15865.
- D-Glucose 1-phosphate <=> alpha-D-Glucose 6-phosphate (R00959, EC 5.4.2.2). Catalysed by phosphoglucomutase: pgm (KBP30_04275).
- Butanoyl-CoA <=> Crotonoyl-CoA. Butanoyl-CoA + NADP+ <=> Crotonoyl-CoA + NADPH + H+ (R09738, EC 1.3.1.86). Catalysed by crotonyl-CoA reductase: ccrA (KBP30_01650), ccrA (KBP30_08555).
- myo-Inositol <=> 2,4,6/3,5-Pentahydroxycyclohexanone. myo-Inositol + NAD+ <=> 2,4,6/3,5-Pentahydroxycyclohexanone + NADH + H+ (R01183, EC 1.1.1.18). Catalysed by myo-inositol 2-dehydrogenase / D-chiro-inositol 1-dehydrogenase: KBP30_07165, KBP30_09785, KBP30_37015.
- 2,4,6/3,5-Pentahydroxycyclohexanone <=> 3D-3,5/4-Trihydroxycyclohexane-1,2-dione. 2,4,6/3,5-Pentahydroxycyclohexanone <=> 3D-3,5/4-Trihydroxycyclohexane-1,2-dione + H2O (R02782, EC 4.2.1.44). Catalysed by inosose dehydratase: KBP30_07175.
- 3D-3,5/4-Trihydroxycyclohexane-1,2-dione <=> 5-Deoxy-D-glucuronate. 3D-3,5/4-Trihydroxycyclohexane-1,2-dione + H2O <=> 5-Deoxy-D-glucuronate (R08603, EC 3.7.1.22). Catalysed by 3D-(3,5/4)-trihydroxycyclohexane-1,2-dione acylhydrolase (decyclizing): iolD (KBP30_25890).
- 5-Deoxy-D-glucuronate <=> 2-Deoxy-5-keto-D-gluconic acid (R08503, EC 5.3.1.30). Catalysed by 5-deoxy-glucuronate isomerase: iolB (KBP30_25885).
- 2-Deoxy-5-keto-D-gluconic acid <=> 2-Deoxy-5-keto-D-gluconic acid 6-phosphate. 2-Deoxy-5-keto-D-gluconic acid + ATP <=> 2-Deoxy-5-keto-D-gluconic acid 6-phosphate + ADP (R05661, EC 2.7.1.92). Catalysed by 5-dehydro-2-deoxygluconokinase: iolC (KBP30_25875).
- Benzoyl phosphate <=> Benzoate. Benzoyl phosphate + H2O <=> Benzoate + Orthophosphate (R01421, EC 3.6.1.7). Catalysed by acylphosphatase: KBP30_12950.
- L-Homoserine <=> O-Phospho-L-homoserine. ATP + L-Homoserine <=> ADP + O-Phospho-L-homoserine (R01771, EC 2.7.1.39). Catalysed by homoserine kinase: thrB (KBP30_14195).
- O-Phospho-L-homoserine <=> L-Threonine. O-Phospho-L-homoserine + H2O <=> L-Threonine + Orthophosphate (R01466, EC 4.2.3.1). Catalysed by threonine synthase: thrC (KBP30_14200), thrC (KBP30_22620).
- Pectin <=> Pectate. Pectin + n H2O <=> n Methanol + Pectate (R02362, EC 3.1.1.11). Catalysed by pectinesterase: KBP30_19575, KBP30_30665.
- Pectate <=> 4-(4-Deoxy-alpha-D-gluc-4-enuronosyl)-D-galacturonate. Pectate <=> 4-(4-Deoxy-alpha-D-gluc-4-enuronosyl)-D-galacturonate + Pectate (R02361, EC 4.2.2.2). Catalysed by pectate lyase: KBP30_19575, KBP30_21605; pectate lyase: KBP30_34850.
- L-Rhamnose <=> L-Rhamnulose (R02437, EC 5.3.1.14). Catalysed by L-rhamnose isomerase / sugar isomerase: rhaI (KBP30_05935).
- L-Rhamnulose <=> L-Rhamnulose 1-phosphate. ATP + L-Rhamnulose <=> ADP + L-Rhamnulose 1-phosphate (R03014, EC 2.7.1.5). Catalysed by rhamnulokinase: KBP30_05945.
- (S)-Lactate <=> Pyruvate. (S)-Lactate + NAD+ <=> Pyruvate + NADH + H+ (R00703, EC 1.1.1.27). Catalysed by L-lactate dehydrogenase: KBP30_00545.
- 4-Hydroxyphenylacetate <=> 3,4-Dihydroxyphenylacetate. 4-Hydroxyphenylacetate + Oxygen + NADH + H+ <=> 3,4-Dihydroxyphenylacetate + NAD+ + H2O (R02698, EC 1.14.14.9). Catalysed by anthranilate 3-monooxygenase (FAD) / 4-hydroxyphenylacetate 3-monooxygenase: KBP30_11445.
- N-Succinyl-LL-2,6-diaminoheptanedioate <=> LL-2,6-Diaminoheptanedioate. N-Succinyl-LL-2,6-diaminoheptanedioate + H2O <=> Succinate + LL-2,6-Diaminoheptanedioate (R02734, EC 3.5.1.18). Catalysed by succinyl-diaminopimelate desuccinylase: dapE (KBP30_15565), dapE (KBP30_24920).
- LL-2,6-Diaminoheptanedioate <=> meso-2,6-Diaminoheptanedioate (R02735, EC 5.1.1.7). Catalysed by diaminopimelate epimerase: dapF (KBP30_11965).
- meso-2,6-Diaminoheptanedioate <=> L-Lysine. meso-2,6-Diaminoheptanedioate <=> L-Lysine + CO2 (R00451, EC 4.1.1.20). Catalysed by diaminopimelate decarboxylase: KBP30_35660.
- D-Fructose <=> D-Fructose 1-phosphate. Protein N(pi)-phospho-L-histidine + D-Fructose <=> Protein histidine + D-Fructose 1-phosphate (R03232, EC 2.7.1.202). Catalysed by fructose PTS system EIIBC or EIIC component: KBP30_23615.
- 2-Carboxy-2,5-dihydro-5-oxofuran-2-acetate <=> 3-Carboxy-cis,cis-muconate (R03307, EC 5.5.1.2). Catalysed by 3-carboxy-cis,cis-muconate cycloisomerase: pcaB (KBP30_07820).
- 2-Carboxy-2,5-dihydro-5-oxofuran-2-acetate <=> 2-Oxo-2,3-dihydrofuran-5-acetate. 2-Carboxy-2,5-dihydro-5-oxofuran-2-acetate <=> 2-Oxo-2,3-dihydrofuran-5-acetate + CO2 (R03470, EC 4.1.1.44). Catalysed by 3-oxoadipate enol-lactonase / 4-carboxymuconolactone decarboxylase: pcaD, pcaC.
- 3-Hydroxy-3-(4-methylpent-3-en-1-yl)glutaryl-CoA <=> 7-Methyl-3-oxo-6-octenoyl-CoA. 3-Hydroxy-3-(4-methylpent-3-en-1-yl)glutaryl-CoA <=> 7-Methyl-3-oxo-6-octenoyl-CoA + Acetate (R08090, EC 4.1.3.4). Catalysed by hydroxymethylglutaryl-CoA lyase: KBP30_25595.
- 7-Methyl-3-oxo-6-octenoyl-CoA <=> 5-Methylhex-4-enoyl-CoA + Acetyl-CoA. 7-Methyl-3-oxo-6-octenoyl-CoA + CoA <=> 5-Methylhex-4-enoyl-CoA + Acetyl-CoA (R08091, EC 2.3.1.16). Catalysed by acetyl-CoA acyltransferase: KBP30_11020.
- (2E)-5-Methylhexa-2,4-dienoyl-CoA <=> 3-Hydroxy-5-methylhex-4-enoyl-CoA. (2E)-5-Methylhexa-2,4-dienoyl-CoA + H2O <=> 3-Hydroxy-5-methylhex-4-enoyl-CoA (R08093, EC 4.2.1.17). Catalysed by enoyl-CoA hydratase: KBP30_13680; 3-hydroxyacyl-CoA dehydrogenase / enoyl-CoA hydratase / 3-hydroxybutyryl-CoA epimerase: KBP30_07695.
- 3-Hydroxy-5-methylhex-4-enoyl-CoA <=> 5-Methyl-3-oxo-4-hexenoyl-CoA. 3-Hydroxy-5-methylhex-4-enoyl-CoA + NAD+ <=> 5-Methyl-3-oxo-4-hexenoyl-CoA + NADH + H+ (R08094, EC 1.1.1.35). Catalysed by 3-hydroxyacyl-CoA dehydrogenase / enoyl-CoA hydratase / 3-hydroxybutyryl-CoA epimerase: KBP30_07695.
- 5-Methyl-3-oxo-4-hexenoyl-CoA <=> 3-Methylcrotonyl-CoA. 5-Methyl-3-oxo-4-hexenoyl-CoA + CoA <=> 3-Methylcrotonyl-CoA + Acetyl-CoA (R08095, EC 2.3.1.16). Catalysed by acetyl-CoA acyltransferase: KBP30_11020.
- O-Phospho-L-serine <=> 3-Phosphonooxypyruvate. O-Phospho-L-serine + 2-Oxoglutarate <=> 3-Phosphonooxypyruvate + L-Glutamate (R04173, EC 2.6.1.52). Catalysed by phosphoserine aminotransferase: serC (KBP30_22970).
- 2,3,4,5-Tetrahydrodipicolinate <=> (2S,4S)-4-Hydroxy-2,3,4,5-tetrahydrodipicolinate. 2,3,4,5-Tetrahydrodipicolinate + NAD+ + H2O <=> (2S,4S)-4-Hydroxy-2,3,4,5-tetrahydrodipicolinate + NADH + H+ (R04198, EC 1.17.1.8). Catalysed by 4-hydroxy-tetrahydrodipicolinate reductase: dapB (KBP30_12295).
- 2,3,4,5-Tetrahydrodipicolinate <=> (2S,4S)-4-Hydroxy-2,3,4,5-tetrahydrodipicolinate. 2,3,4,5-Tetrahydrodipicolinate + NADP+ + H2O <=> (2S,4S)-4-Hydroxy-2,3,4,5-tetrahydrodipicolinate + NADPH + H+ (R04199, EC 1.17.1.8). Catalysed by 4-hydroxy-tetrahydrodipicolinate reductase: dapB.
- Protoanemonin <=> cis-Acetylacrylate. Protoanemonin + H2O <=> cis-Acetylacrylate (R05510, EC 3.1.1.45). Catalysed by carboxymethylenebutenolidase: KBP30_37670.
- 2,3,4,5-Tetrahydrodipicolinate <=> N-Succinyl-2-L-amino-6-oxoheptanedioate. Succinyl-CoA + 2,3,4,5-Tetrahydrodipicolinate + H2O <=> CoA + N-Succinyl-2-L-amino-6-oxoheptanedioate (R04365, EC 2.3.1.117). Catalysed by 2,3,4,5-tetrahydropyridine-2,6-dicarboxylate N-succinyltransferase: dapD (KBP30_30295).
- N-Succinyl-LL-2,6-diaminoheptanedioate <=> N-Succinyl-2-L-amino-6-oxoheptanedioate. N-Succinyl-LL-2,6-diaminoheptanedioate + 2-Oxoglutarate <=> N-Succinyl-2-L-amino-6-oxoheptanedioate + L-Glutamate (R04475, EC 2.6.1.17). Catalysed by acetylornithine/N-succinyldiaminopimelate aminotransferase: KBP30_32315.
- cis-4-Carboxymethylenebut-2-en-4-olide <=> 2-Maleylacetate. cis-4-Carboxymethylenebut-2-en-4-olide + H2O <=> 2-Maleylacetate (R03893, EC 3.1.1.45). Catalysed by carboxymethylenebutenolidase: KBP30_37670.
- Parathion <=> Paraoxon. Parathion + [Reduced NADPH---hemoprotein reductase] + Oxygen <=> Paraoxon + [Oxidized NADPH---hemoprotein reductase] + Sulfur + H2O (R05259, EC 1.14.14.1). Catalysed by cytochrome P450 / NADPH-cytochrome P450 reductase: KBP30_05845, KBP30_09235.
- Chloroacetaldehyde <=> Chloroacetic acid. Chloroacetaldehyde + NAD+ + H2O <=> Chloroacetic acid + NADH + H+ (R05286, EC 1.2.1.3). Catalysed by aldehyde dehydrogenase (NAD+): KBP30_16475, KBP30_18920, KBP30_27865, KBP30_31565, KBP30_37115.
- Chloroacetic acid <=> Glycolate. Chloroacetic acid + H2O <=> Glycolate + Hydrochloric acid (R05287, EC 3.8.1.2). Catalysed by 2-haloacid dehalogenase: KBP30_04340.
- trans-3-Chloro-2-propene-1-ol <=> trans-3-Chloroallyl aldehyde. trans-3-Chloro-2-propene-1-ol + NAD+ <=> trans-3-Chloroallyl aldehyde + NADH + H+ (R05233, EC 1.1.1.1). Catalysed by alcohol dehydrogenase: KBP30_05365; S-(hydroxymethyl)glutathione dehydrogenase / alcohol dehydrogenase: KBP30_27970, KBP30_31570; alcohol dehydrogenase, propanol-preferring: KBP30_09205.
- trans-3-Chloroallyl aldehyde <=> trans-3-Chloroacrylic acid. trans-3-Chloroallyl aldehyde + H2O <=> trans-3-Chloroacrylic acid + 2 H+ (R05237, EC 1.2.1.3). Catalysed by aldehyde dehydrogenase (NAD+): KBP30_16475, KBP30_18920, KBP30_27865, KBP30_31565, KBP30_37115.
- cis-3-Chloro-2-propene-1-ol <=> cis-3-Chloroallyl aldehyde. cis-3-Chloro-2-propene-1-ol + NAD+ <=> cis-3-Chloroallyl aldehyde + NADH + H+ (R05234, EC 1.1.1.1). Catalysed by alcohol dehydrogenase: KBP30_05365; S-(hydroxymethyl)glutathione dehydrogenase / alcohol dehydrogenase: KBP30_27970, KBP30_31570; alcohol dehydrogenase, propanol-preferring: KBP30_09205.
- cis-3-Chloroallyl aldehyde <=> cis-3-Chloroacrylic acid. cis-3-Chloroallyl aldehyde + H2O <=> cis-3-Chloroacrylic acid + 2 H+ (R05238, EC 1.2.1.3). Catalysed by aldehyde dehydrogenase (NAD+): KBP30_16475, KBP30_18920, KBP30_27865, KBP30_31565, KBP30_37115.
- Benzoylacetyl-CoA <=> Benzoyl-CoA. Benzoylacetyl-CoA + CoA <=> Benzoyl-CoA + Acetyl-CoA (R05506, EC 2.3.1.16). Catalysed by acetyl-CoA acyltransferase: KBP30_11020.
- cis-2-Chloro-4-carboxymethylenebut-2-en-1,4-olide <=> 2-Chloromaleylacetate. cis-2-Chloro-4-carboxymethylenebut-2-en-1,4-olide + H2O <=> 2-Chloromaleylacetate (R05511, EC 3.1.1.45). Catalysed by carboxymethylenebutenolidase: KBP30_37670.
- trans-4-Carboxymethylenebut-2-en-4-olide <=> 2-Maleylacetate. trans-4-Carboxymethylenebut-2-en-4-olide + H2O <=> 2-Maleylacetate (R06838, EC 3.1.1.45). Catalysed by carboxymethylenebutenolidase: KBP30_37670.
- 2,5-Dichloro-carboxymethylenebut-2-en-4-olide <=> 2,5-Dichloro-4-oxohex-2-enedioate. 2,5-Dichloro-carboxymethylenebut-2-en-4-olide + H2O <=> 2,5-Dichloro-4-oxohex-2-enedioate (R06835, EC 3.1.1.45). Catalysed by carboxymethylenebutenolidase: KBP30_37670.
- 1-Hydroxymethylnaphthalene <=> 1-Naphthaldehyde. 1-Hydroxymethylnaphthalene + NAD+ <=> 1-Naphthaldehyde + NADH + H+ (R06917, EC 1.1.1.1). Catalysed by alcohol dehydrogenase: KBP30_05365; S-(hydroxymethyl)glutathione dehydrogenase / alcohol dehydrogenase: KBP30_27970, KBP30_31570; alcohol dehydrogenase, propanol-preferring: KBP30_09205.
- (2-Naphthyl)methanol <=> 2-Naphthaldehyde. (2-Naphthyl)methanol + NAD+ <=> 2-Naphthaldehyde + NADH + H+ (R06927, EC 1.1.1.1). Catalysed by alcohol dehydrogenase: KBP30_05365; S-(hydroxymethyl)glutathione dehydrogenase / alcohol dehydrogenase: KBP30_27970, KBP30_31570; alcohol dehydrogenase, propanol-preferring: KBP30_09205.
- 2-Phenylacetamide <=> Phenylacetic acid. 2-Phenylacetamide + H2O <=> Phenylacetic acid + Ammonia (R02540, EC 3.5.1.4). Catalysed by amidase: KBP30_06225, KBP30_06530, KBP30_38725.
- Benzamide <=> Benzoate. Benzamide + H2O <=> Benzoate + Ammonia (R05590, EC 3.5.1.4). Catalysed by amidase: KBP30_06225, KBP30_06530, KBP30_38725.
- 2,4-Diamino-6-nitrotoluene <=> 2,4-Diamino-6-hydroxylaminotoluene (R08034, EC 1.12.99.6). Catalysed by hydrogenase large subunit: KBP30_04090; hydrogenase small subunit: KBP30_04085.
- 5-Fluoromuconolactone <=> 2-Maleylacetate. 5-Fluoromuconolactone + H2O <=> 2-Maleylacetate + Hydrofluoric acid (R08120, EC 3.1.1.45). Catalysed by carboxymethylenebutenolidase: KBP30_37670.
- 4-Fluoromuconolactone <=> 2-Maleylacetate. 4-Fluoromuconolactone + H2O <=> 2-Maleylacetate + Hydrofluoric acid (R08121, EC 3.1.1.45). Catalysed by carboxymethylenebutenolidase: KBP30_37670.
- 2,3,5-Trichlorodienelactone <=> 2,3,5-Trichloromaleylacetate. 2,3,5-Trichlorodienelactone + H2O <=> 2,3,5-Trichloromaleylacetate (R09136, EC 3.1.1.45). Catalysed by carboxymethylenebutenolidase: KBP30_37670.
- 3-Chloro-2-methyldienelactone <=> 3-Chloro-2-methylmaleylacetate. 3-Chloro-2-methyldienelactone + H2O <=> 3-Chloro-2-methylmaleylacetate (R09220, EC 3.1.1.45). Catalysed by carboxymethylenebutenolidase: KBP30_37670.
- 2-Chloro-5-methyl-cis-dienelactone <=> 2-Chloro-5-methylmaleylacetate. 2-Chloro-5-methyl-cis-dienelactone + H2O <=> 2-Chloro-5-methylmaleylacetate (R09222, EC 3.1.1.45). Catalysed by carboxymethylenebutenolidase: KBP30_37670.
- 1D-chiro-Inositol <=> 1-Keto-D-chiro-inositol. 1D-chiro-Inositol + NAD+ <=> 1-Keto-D-chiro-inositol + NADH + H+ (R09951, EC 1.1.1.369). Catalysed by myo-inositol 2-dehydrogenase / D-chiro-inositol 1-dehydrogenase: KBP30_07165, KBP30_09785, KBP30_37015.
- 3,24-Dioxocholest-4-en-26-oyl-CoA <=> 3-Oxochol-4-en-24-oyl-CoA. 3,24-Dioxocholest-4-en-26-oyl-CoA + CoA <=> 3-Oxochol-4-en-24-oyl-CoA + Propanoyl-CoA (R13467, EC 2.3.1.16). Catalysed by acetyl-CoA acyltransferase: KBP30_11020.
- 3,22-Dioxochol-4-en-24-oyl-CoA <=> 3-Oxopregnene-20-carboxyl-CoA. 3,22-Dioxochol-4-en-24-oyl-CoA + CoA <=> 3-Oxopregnene-20-carboxyl-CoA + Acetyl-CoA (R13471, EC 2.3.1.16). Catalysed by acetyl-CoA acyltransferase: KBP30_11020.
- 3-[(3aS,4S,5R,7aS)-5-Hydroxy-7a-methyl-1-oxooctahydro-1H-inden-4-yl]-3-oxopropanoyl-CoA <=> (3aS,4S,5R,7aS)-5-Hydroxy-7a-methyl-1-oxooctahydro-1H-indene-4-carboxyl-CoA + Acetyl-CoA. 3-[(3aS,4S,5R,7aS)-5-Hydroxy-7a-methyl-1-oxooctahydro-1H-inden-4-yl]-3-oxopropanoyl-CoA + CoA <=> (3aS,4S,5R,7aS)-5-Hydroxy-7a-methyl-1-oxooctahydro-1H-indene-4-carboxyl-CoA + Acetyl-CoA (R13479, EC 2.3.1.16). Catalysed by acetyl-CoA acyltransferase: KBP30_11020.
- (3aS,4S,5R,7aS)-5-Hydroxy-7a-methyl-1-oxooctahydro-1H-indene-4-carboxyl-CoA <=> (7aS)-7a-Methyl-1,5-dioxo-2,3,5,6,7,7a-hexahydro-1H-indene-4-carboxyl-CoA (R13480). Catalysed by acyl-CoA dehydrogenase: KBP30_29660.
- (3R)-2-(2-carboxyethyl)-3-methyl-6-oxocyclohex-1-ene-1-carboxyl-CoA <=> 9-Carboxy-6-methyl-3,7-dioxononanoyl-CoA. (3R)-2-(2-carboxyethyl)-3-methyl-6-oxocyclohex-1-ene-1-carboxyl-CoA + H2O <=> 9-Carboxy-6-methyl-3,7-dioxononanoyl-CoA (R13482, EC 4.1.-.-). Catalysed by COCHEA-CoA hydrolase alpha subunit: KBP30_29670.
- 9-Carboxy-6-methyl-3,7-dioxononanoyl-CoA <=> 7-Carboxy-4-methyl-5-oxoheptanoyl-CoA. 9-Carboxy-6-methyl-3,7-dioxononanoyl-CoA + CoA <=> 7-Carboxy-4-methyl-5-oxoheptanoyl-CoA + Acetyl-CoA (R13483, EC 2.3.1.16). Catalysed by acetyl-CoA acyltransferase: KBP30_11020.

Other genes on the map:
- sfnG (KBP30_35635): dimethylsulfone monooxygenase [K17228; EC 1.14.14.35]

Modules complete in this genome:
- Ectoine biosynthesis, aspartate => ectoine (M00033)
- Pentose phosphate pathway, oxidative phase, glucose-6P => ribulose-5P (M00006)
- Pentose phosphate pathway, non-oxidative phase, fructose-6P => ribose-5P (M00007)
- Assimilatory sulfate reduction, sulfate => H2S (M00176)
- Phosphate acetyltransferase-acetate kinase pathway, acetyl-CoA => acetate (M00579)
- CAM (Crassulacean acid metabolism), dark (M00168)
